De Novo Triacylglycerol Biosynthesis TG(10:0/18:0/a-21:0) (SMP0104966, PW106007)

Organism: Rattus norvegicus
Category: Metabolic

Description
A triglyceride (TG, triacylglycerol, TAG, or triacylglyceride) is an ester derived from glycerol and three fatty acids. Triglycerides are the main constituents of body fat in humans and other animals, as well as vegetable fat. They are also present in the blood to enable the bidirectional transference of adipose fat and blood glucose from the liver, and are a major component of human skin oils (Wikipedia). De novo biosynthesis of triglycerides is also known as the phosphatidic acid pathway, and it is mainly associated with the liver and adipose tissue. All membrane-localized enzymes are coloured dark green in the image. First, dihydroxyacetone phosphate (or glycerone phosphate) from glycolysis is used by the cytosolic enzyme glycerol-3-phosphate dehydrogenase [NAD(+)] to synthesize sn-glycerol 3-phosphate. Second, the mitochondrial outer membrane enzyme glycerol-3-phosphate acyltransferase esterifies an acyl-group to the sn-1 position of sn-glycerol 3-phosphate to form 1-acyl-sn-glycerol 3-phosphate (lysophosphatidic acid or LPA). The next three steps are localized to the endoplasmic reticulum membrane. The enzyme 1-acyl-sn-glycerol-3-phosphate acyltransferase converts LPA into phosphatidic acid (1,2-diacyl-sn-glycerol 3-phosphate) by esterifying an acyl-group to the sn-2 position of the glycerol backbone. Next, magnesium-dependent phosphatidate phosphatase catalyzes the conversion of phosphatidic acid into diacylglycerol. Last, the enzyme diacylglycerol O-acyltransferase synthesizes triacylglycerol from diacylglycerol and a fatty acyl-CoA.

Proteins
Glycerol-3-phosphate dehydrogenase [NAD(+)] (Gpd1l, D3ZAP9); Glycerol-3-phosphate acyltransferase 2, mitochondrial (Gpat2, D3ZI76); 1-acylglycerol-3-phosphate O-acyltransferase 1; Lipin 2; Diacylglycerol O-acyltransferase 1 (Dgat1, Q9ERM3)

Metabolites
Anteisoheneicosanoyl-CoA; Coenzyme A; DG(10:0/18:0/0:0); Decanoyl-CoA; Dihydroxyacetone phosphate; Glycerol 3-phosphate; Hydrogen Ion; LPA(10:0/0:0); NAD; NADH; PA(10:0/18:0); Phosphate; Stearoyl-CoA; TG(10:0/18:0/a-21:0); Water

Steps
1. NADH + Dihydroxyacetone phosphate + Hydrogen Ion => NAD + Glycerol 3-phosphate; enzyme: Glycerol-3-phosphate dehydrogenase [NAD(+)], cytoplasmic (Gpd1l)
2. Decanoyl-CoA + Glycerol 3-phosphate => Coenzyme A + LPA(10:0/0:0); enzyme: Glycerol-3-phosphate acyltransferase 2, mitochondrial (Gpat2)
3. Transport: LPA(10:0/0:0) [Mitochondrial Outer Membrane] => LPA(10:0/0:0) [Endoplasmic Reticulum Membrane]
4. Stearoyl-CoA + LPA(10:0/0:0) => Coenzyme A + PA(10:0/18:0); enzyme: 1-acylglycerol-3-phosphate O-acyltransferase 1
5. Water + PA(10:0/18:0) => DG(10:0/18:0/0:0) + Phosphate; enzyme: Lipin 2
6. Anteisoheneicosanoyl-CoA + DG(10:0/18:0/0:0) => Coenzyme A + TG(10:0/18:0/a-21:0); enzyme: Diacylglycerol O-acyltransferase (Dgat1)

Linked pathways
Glycolysis via Dihydroxyacetone phosphate